# Carbon metabolism - Streptomyces roseirectus
KEGG pathway sroi01200
Organism: Streptomyces roseirectus (Prokaryotes > Bacteria > Actinomycetota > Streptomyces)
Derived from the reference map by orthology, which does not show that the pathway is active here.
Class: Pathway map

[Pentose phosphate pathway (Pentose phosphate cycle) (module M00004, complete in this genome)]
1) beta-D-Glucose 6-phosphate => D-Glucono-1,5-lactone 6-phosphate. beta-D-Glucose 6-phosphate + NADP+ <=> D-Glucono-1,5-lactone 6-phosphate + NADPH + H+ (R02736, EC 1.1.1.363, 1.1.1.49). Catalysed by glucose-6-phosphate 1-dehydrogenase: IAG44_06710, IAG44_30605. Alternatively: beta-D-Glucose 6-phosphate + NAD+ <=> D-Glucono-1,5-lactone 6-phosphate + NADH + H+ (R10907, EC 1.1.1.363). Catalysed by glucose-6-phosphate 1-dehydrogenase: IAG44_06710, IAG44_30605.
2) D-Glucono-1,5-lactone 6-phosphate => 6-Phospho-D-gluconate. D-Glucono-1,5-lactone 6-phosphate + H2O <=> 6-Phospho-D-gluconate (R02035, EC 3.1.1.31). Catalysed by 6-phosphogluconolactonase: pgl (IAG44_30595); 6-phosphogluconolactonase: IAG44_36650.
3) 6-Phospho-D-gluconate => D-Ribulose 5-phosphate. 6-Phospho-D-gluconate + NADP+ <=> D-Ribulose 5-phosphate + CO2 + NADPH + H+ (R01528, EC 1.1.1.44). Catalysed by 6-phosphogluconate dehydrogenase: gndA (IAG44_03140), gnd (IAG44_06725), gnd (IAG44_20695), gndA (IAG44_22560). Alternatively: 6-Phospho-D-gluconate + NAD+ <=> D-Ribulose 5-phosphate + CO2 + NADH + H+ (R10221, EC 1.1.1.343). Catalysed by 6-phosphogluconate dehydrogenase: gndA, gnd.
4) D-Ribulose 5-phosphate <=> D-Xylulose 5-phosphate (R01529, EC 5.1.3.1). Catalysed by ribulose-phosphate 3-epimerase: rpe (IAG44_33260).
5) From the product of step 3: D-Ribulose 5-phosphate <=> D-Ribose 5-phosphate. D-Ribose 5-phosphate <=> D-Ribulose 5-phosphate (R01056, EC 5.3.1.6). Catalysed by ribose 5-phosphate isomerase B: IAG44_27030, IAG44_36470.
6) D-Ribose 5-phosphate + D-Xylulose 5-phosphate <=> Sedoheptulose 7-phosphate + D-Glyceraldehyde 3-phosphate. Sedoheptulose 7-phosphate + D-Glyceraldehyde 3-phosphate <=> D-Ribose 5-phosphate + D-Xylulose 5-phosphate (R01641, EC 2.2.1.1). Catalysed by transketolase: IAG44_06060, IAG44_06065, IAG44_06700, IAG44_30615, IAG44_36380, IAG44_42045, IAG44_42050.
7) Sedoheptulose 7-phosphate + D-Glyceraldehyde 3-phosphate <=> D-Erythrose 4-phosphate + D-Fructose 6-phosphate (R08575, EC 2.2.1.2). Catalysed by transaldolase: tal (IAG44_06705), tal (IAG44_30610).
8) D-Erythrose 4-phosphate + D-Xylulose 5-phosphate <=> D-Fructose 6-phosphate + D-Glyceraldehyde 3-phosphate. D-Fructose 6-phosphate + D-Glyceraldehyde 3-phosphate <=> D-Erythrose 4-phosphate + D-Xylulose 5-phosphate (R01067, EC 2.2.1.1). Catalysed by transketolase: IAG44_06060, IAG44_06065, IAG44_06700, IAG44_30615, IAG44_36380, IAG44_42045, IAG44_42050.
9) D-Fructose 6-phosphate <=> alpha-D-Glucose 6-phosphate. alpha-D-Glucose 6-phosphate <=> D-Fructose 6-phosphate (R13199, EC 5.3.1.9). Catalysed by glucose-6-phosphate isomerase: pgi (IAG44_06720).
10) alpha-D-Glucose 6-phosphate <=> beta-D-Glucose 6-phosphate (R02739, EC 5.3.1.9). Catalysed by glucose-6-phosphate isomerase: pgi.

[Glycolysis (Embden-Meyerhof pathway), glucose => pyruvate (module M00001, complete in this genome)]
1) alpha-D-Glucose => alpha-D-Glucose 6-phosphate. ATP + alpha-D-Glucose <=> ADP + alpha-D-Glucose 6-phosphate (R01786, EC 2.7.1.2). Catalysed by glucokinase: IAG44_05245, IAG44_07890, IAG44_22695, IAG44_29555. Alternatively: Polyphosphate + alpha-D-Glucose <=> Polyphosphate + alpha-D-Glucose 6-phosphate (R02189, EC 2.7.1.63). Catalysed by polyphosphate glucokinase: IAG44_14010.
2) alpha-D-Glucose 6-phosphate <=> D-Fructose 6-phosphate. Reaction R13199 (pgi), as in step 9 of module M00004.
3) D-Fructose 6-phosphate => D-Fructose 1,6-bisphosphate. ATP + D-Fructose 6-phosphate <=> ADP + D-Fructose 1,6-bisphosphate (R00756, EC 2.7.1.11). Catalysed by ATP-dependent phosphofructokinase / diphosphate-dependent phosphofructokinase: IAG44_12025, IAG44_29590, IAG44_34355.
4) D-Fructose 1,6-bisphosphate <=> Glycerone phosphate + D-Glyceraldehyde 3-phosphate (R01068, EC 4.1.2.13). Catalysed by fructose-bisphosphate aldolase, class II: IAG44_05165, fbaA (IAG44_18525).
5) Glycerone phosphate <=> D-Glyceraldehyde 3-phosphate. D-Glyceraldehyde 3-phosphate <=> Glycerone phosphate (R01015, EC 5.3.1.1). Catalysed by triosephosphate isomerase (TIM): IAG44_30575.
6) D-Glyceraldehyde 3-phosphate <=> 3-Phospho-D-glyceroyl phosphate. D-Glyceraldehyde 3-phosphate + Orthophosphate + NAD+ <=> 3-Phospho-D-glyceroyl phosphate + NADH + H+ (R01061, EC 1.2.1.12). Catalysed by glyceraldehyde 3-phosphate dehydrogenase (phosphorylating): gap (IAG44_01605), IAG44_04590, gap (IAG44_22505), gap (IAG44_30565).
7) 3-Phospho-D-glyceroyl phosphate <=> 3-Phospho-D-glycerate. ATP + 3-Phospho-D-glycerate <=> ADP + 3-Phospho-D-glyceroyl phosphate (R01512, EC 2.7.2.3). Catalysed by phosphoglycerate kinase: IAG44_30570, pgk (IAG44_40210).
8) 3-Phospho-D-glycerate <=> 2-Phospho-D-glycerate. 2-Phospho-D-glycerate <=> 3-Phospho-D-glycerate (R01518, EC 5.4.2.11). Catalysed by 2,3-bisphosphoglycerate-dependent phosphoglycerate mutase: IAG44_22415.
9) 2-Phospho-D-glycerate <=> Phosphoenolpyruvate. 2-Phospho-D-glycerate <=> Phosphoenolpyruvate + H2O (R00658, EC 4.2.1.11). Catalysed by enolase 1/2/3: eno (IAG44_03345), eno (IAG44_24505).
10) Phosphoenolpyruvate => Pyruvate. ATP + Pyruvate <=> ADP + Phosphoenolpyruvate (R00200, EC 2.7.1.40). Catalysed by pyruvate kinase: pyk (IAG44_12040), pyk (IAG44_30155).

[Citrate cycle (TCA cycle, Krebs cycle) (module M00009, complete in this genome)]
1) Acetyl-CoA + Oxaloacetate <=> Citrate. Citrate + CoA <=> Acetyl-CoA + H2O + Oxaloacetate (R00351, EC 2.3.3.1). Catalysed by citrate synthase: IAG44_03790, IAG44_10030, IAG44_10035, IAG44_23170, IAG44_26360.
2) Citrate => Isocitrate. Citrate <=> cis-Aconitate + H2O (R01325, EC 4.2.1.3). Catalysed by aconitate hydratase: acnA (IAG44_09200). Then: Isocitrate <=> cis-Aconitate + H2O (R01900, EC 4.2.1.3). Catalysed by aconitate hydratase: acnA. Alternatively: Citrate <=> Isocitrate (R01324, EC 4.2.1.3). Catalysed by aconitate hydratase: acnA.
3) Isocitrate => 2-Oxoglutarate. Isocitrate + NADP+ <=> Oxalosuccinate + NADPH + H+ (R01899, EC 1.1.1.42). Catalysed by isocitrate dehydrogenase: IAG44_34955. Then: Oxalosuccinate <=> 2-Oxoglutarate + CO2 (R00268, EC 1.1.1.42). Catalysed by isocitrate dehydrogenase: IAG44_34955. Alternatively: Isocitrate + NADP+ <=> 2-Oxoglutarate + CO2 + NADPH + H+ (R00267, EC 1.1.1.42). Catalysed by isocitrate dehydrogenase: IAG44_34955.
4) 2-Oxoglutarate + Enzyme N6-(lipoyl)lysine => [Dihydrolipoyllysine-residue succinyltransferase] S-succinyldihydrolipoyllysine. 2-Oxoglutarate + Thiamin diphosphate <=> 3-Carboxy-1-hydroxypropyl-ThPP + CO2 (R00621, EC 1.2.4.2). Catalysed by multifunctional 2-oxoglutarate metabolism enzyme: IAG44_12895. Then: 3-Carboxy-1-hydroxypropyl-ThPP + Enzyme N6-(lipoyl)lysine <=> [Dihydrolipoyllysine-residue succinyltransferase] S-succinyldihydrolipoyllysine + Thiamin diphosphate (R03316, EC 1.2.4.2). Catalysed by multifunctional 2-oxoglutarate metabolism enzyme: IAG44_12895. Alternatively: 2-Oxoglutarate + Enzyme N6-(lipoyl)lysine <=> [Dihydrolipoyllysine-residue succinyltransferase] S-succinyldihydrolipoyllysine + CO2 (R01700, EC 1.2.4.2). Catalysed by multifunctional 2-oxoglutarate metabolism enzyme: IAG44_12895.
5) [Dihydrolipoyllysine-residue succinyltransferase] S-succinyldihydrolipoyllysine => Succinyl-CoA + Enzyme N6-(dihydrolipoyl)lysine. Succinyl-CoA + Enzyme N6-(dihydrolipoyl)lysine <=> CoA + [Dihydrolipoyllysine-residue succinyltransferase] S-succinyldihydrolipoyllysine (R02570, EC 2.3.1.61). Catalysed by multifunctional 2-oxoglutarate metabolism enzyme: IAG44_12895.
6) Enzyme N6-(dihydrolipoyl)lysine => Enzyme N6-(lipoyl)lysine. Enzyme N6-(dihydrolipoyl)lysine + NAD+ <=> Enzyme N6-(lipoyl)lysine + NADH + H+ (R07618, EC 1.8.1.4). Catalysed by dihydrolipoyl dehydrogenase: lpdA (IAG44_07485), lpdA (IAG44_29265).
- Alternative to steps 4-5: 2-Oxoglutarate <=> Succinyl-CoA. 2 Reduced ferredoxin + Succinyl-CoA + CO2 + 2 H+ <=> 2 Oxidized ferredoxin + 2-Oxoglutarate + CoA (R01197, EC 1.2.7.11, 1.2.7.3). Catalysed by 2-oxoglutarate/2-oxoacid ferredoxin oxidoreductase subunit alpha: IAG44_16415; 2-oxoglutarate/2-oxoacid ferredoxin oxidoreductase subunit beta: IAG44_16420.
7) Succinyl-CoA <=> Succinate. ATP + Succinate + CoA <=> ADP + Orthophosphate + Succinyl-CoA (R00405, EC 6.2.1.5). Catalysed by succinyl-CoA synthetase alpha subunit: sucD (IAG44_15370); succinyl-CoA synthetase beta subunit: sucC (IAG44_15375).
8) Succinate <=> Fumarate. Quinone + Succinate <=> Hydroquinone + Fumarate (R02164, EC 1.3.5.1). Catalysed by succinate dehydrogenase flavoprotein subunit: IAG44_13860, IAG44_15040, IAG44_35240; succinate dehydrogenase iron-sulfur subunit: IAG44_13865, IAG44_15045, IAG44_35245; succinate dehydrogenase cytochrome b subunit: sdhC (IAG44_15030), IAG44_35235; succinate dehydrogenase membrane anchor subunit: IAG44_15035.
9) Fumarate <=> (S)-Malate. (S)-Malate <=> Fumarate + H2O (R01082, EC 4.2.1.2). Catalysed by fumarate hydratase, class I: IAG44_14035; fumarate hydratase, class II: IAG44_14060.
10) (S)-Malate <=> Oxaloacetate. (S)-Malate + NAD+ <=> Oxaloacetate + NADH + H+ (R00342, EC 1.1.1.37). Catalysed by malate dehydrogenase: IAG44_15285.

[Glycine cleavage system (module M00621, complete in this genome)]
1) Glycine + Lipoylprotein <=> [Protein]-S8-aminomethyldihydrolipoyllysine + CO2 (R03425, EC 1.4.4.2). Catalysed by glycine cleavage system P protein (glycine dehydrogenase): gcvP (IAG44_33695).
2) [Protein]-S8-aminomethyldihydrolipoyllysine + Tetrahydrofolate <=> Dihydrolipoylprotein + 5,10-Methylenetetrahydrofolate + Ammonia (R04125, EC 2.1.2.10). Catalysed by glycine cleavage system T protein (aminomethyltransferase): gcvT (IAG44_11715).
3) Dihydrolipoylprotein => Lipoylprotein. Dihydrolipoylprotein + NAD+ <=> Lipoylprotein + NADH + H+ (R03815, EC 1.8.1.4). Catalysed by dihydrolipoyl dehydrogenase: lpdA.
4) From the substrate of step 2: Glycine + Tetrahydrofolate => Ammonia + 5,10-Methylenetetrahydrofolate. Glycine + Tetrahydrofolate + NAD+ <=> 5,10-Methylenetetrahydrofolate + Ammonia + CO2 + NADH + H+ (R01221, EC 1.4.1.27). Catalysed by glycine cleavage system P protein (glycine dehydrogenase): gcvP; dihydrolipoyl dehydrogenase: lpdA; glycine cleavage system T protein (aminomethyltransferase): gcvT; glycine cleavage system H protein: gcvH (IAG44_11720).

[Serine biosynthesis, glycerate-3P => serine (module M00020, complete in this genome)]
1) 3-Phospho-D-glycerate => 3-Phosphonooxypyruvate. 3-Phospho-D-glycerate + NAD+ <=> 3-Phosphonooxypyruvate + NADH + H+ (R01513, EC 1.1.1.95). Catalysed by D-3-phosphoglycerate dehydrogenase / 2-oxoglutarate reductase: IAG44_11475, IAG44_40220.
2) 3-Phosphonooxypyruvate => O-Phospho-L-serine. O-Phospho-L-serine + 2-Oxoglutarate <=> 3-Phosphonooxypyruvate + L-Glutamate (R04173, EC 2.6.1.52). Catalysed by phosphoserine aminotransferase: serC (IAG44_23085).
3) O-Phospho-L-serine => L-Serine. O-Phospho-L-serine + H2O <=> L-Serine + Orthophosphate (R00582, EC 3.1.3.3). Catalysed by phosphoserine phosphatase: serB (IAG44_31380).

[Propanoyl-CoA metabolism, propanoyl-CoA => succinyl-CoA (module M00741, complete in this genome)]
1) Propanoyl-CoA => (S)-Methylmalonyl-CoA. ATP + Propanoyl-CoA + HCO3- <=> ADP + Orthophosphate + (S)-Methylmalonyl-CoA (R01859, EC 6.4.1.3). Catalysed by propionyl-CoA carboxylase alpha subunit: IAG44_23135; propionyl-CoA carboxylase beta subunit: IAG44_14695; acetyl-CoA/propionyl-CoA/long-chain acyl-CoA carboxylase, biotin carboxylase, biotin carboxyl carrier protein: IAG44_14720, IAG44_41415; acyl-CoA carboxylase epsilon subunit: IAG44_14700.
2) (S)-Methylmalonyl-CoA => (R)-Methylmalonyl-CoA. (R)-Methylmalonyl-CoA <=> (S)-Methylmalonyl-CoA (R02765, EC 5.1.99.1). Catalysed by methylmalonyl-CoA/ethylmalonyl-CoA epimerase: mce (IAG44_12190).
3) (R)-Methylmalonyl-CoA <=> Succinyl-CoA (R00833, EC 5.4.99.2). Catalysed by methylmalonyl-CoA mutase: IAG44_42680, scpA (IAG44_42685); methylmalonyl-CoA mutase, N-terminal domain: IAG44_14985.

[Cysteine biosynthesis, serine => cysteine (module M00021, complete in this genome)]
1) L-Serine => O-Acetyl-L-serine. L-Serine + Acetyl-CoA <=> O-Acetyl-L-serine + CoA (R00586, EC 2.3.1.30). Catalysed by serine O-acetyltransferase: IAG44_00630.
2) O-Acetyl-L-serine + Hydrogen sulfide => L-Cysteine. O-Acetyl-L-serine + Hydrogen sulfide <=> L-Cysteine + Acetate (R00897, EC 2.5.1.47). Catalysed by cysteine synthase: IAG44_05090.

[Phosphate acetyltransferase-acetate kinase pathway, acetyl-CoA => acetate (module M00579, complete in this genome)]
1) Acetyl-CoA <=> Acetyl phosphate. Acetyl-CoA + Orthophosphate <=> CoA + Acetyl phosphate (R00230, EC 2.3.1.8). Catalysed by phosphate acetyltransferase: pta (IAG44_12030).
2) Acetyl phosphate <=> Acetate. ATP + Acetate <=> ADP + Acetyl phosphate (R00315, EC 2.7.2.1). Catalysed by acetate kinase: IAG44_12035.

[Reductive pentose phosphate cycle (Calvin cycle) (module M00165, partly present)]
1) CO2 + D-Ribulose 1,5-bisphosphate => 3-Phospho-D-glycerate. Reaction R00024. No gene is listed for this step.
2) 3-Phospho-D-glycerate <=> 3-Phospho-D-glyceroyl phosphate. Reaction R01512 (IAG44_30570, pgk), as in step 7 of module M00001.
3) 3-Phospho-D-glyceroyl phosphate <=> D-Glyceraldehyde 3-phosphate. Reaction R01061 (gap, IAG44_04590), as in step 6 of module M00001.
4) D-Glyceraldehyde 3-phosphate <=> Glycerone phosphate. Reaction R01015 (IAG44_30575), as in step 5 of module M00001.
5) D-Glyceraldehyde 3-phosphate + Glycerone phosphate <=> D-Fructose 1,6-bisphosphate. Reaction R01068 (IAG44_05165, fbaA), as in step 4 of module M00001.
6) D-Fructose 1,6-bisphosphate => D-Fructose 6-phosphate. D-Fructose 1,6-bisphosphate + H2O <=> D-Fructose 6-phosphate + Orthophosphate (R00762, EC 3.1.3.11). Catalysed by fructose-1,6-bisphosphatase II: glpX (IAG44_14050).
7) D-Fructose 6-phosphate + D-Glyceraldehyde 3-phosphate <=> D-Erythrose 4-phosphate + D-Xylulose 5-phosphate. Reaction R01067 (IAG44_06060, IAG44_06065, IAG44_06700, IAG44_30615, IAG44_36380, IAG44_42045, IAG44_42050), as in step 8 of module M00004.
8) D-Erythrose 4-phosphate + Glycerone phosphate => Sedoheptulose 1,7-bisphosphate. Sedoheptulose 1,7-bisphosphate <=> Glycerone phosphate + D-Erythrose 4-phosphate (R01829, EC 4.1.2.13). Catalysed by fructose-bisphosphate aldolase, class II: IAG44_05165, fbaA.
9) From the product of step 7: D-Erythrose 4-phosphate + D-Fructose 6-phosphate <=> Sedoheptulose 7-phosphate + D-Glyceraldehyde 3-phosphate. Reaction R08575 (tal), as in step 7 of module M00004.
10) From the product of step 8: Sedoheptulose 1,7-bisphosphate => Sedoheptulose 7-phosphate. Reaction R01845. No gene is listed for this step.
11) Sedoheptulose 7-phosphate + D-Glyceraldehyde 3-phosphate <=> D-Ribose 5-phosphate + D-Xylulose 5-phosphate. Reaction R01641 (IAG44_06060, IAG44_06065, IAG44_06700, IAG44_30615, IAG44_36380, IAG44_42045, IAG44_42050), as in step 6 of module M00004.
12) D-Ribose 5-phosphate <=> D-Ribulose 5-phosphate. Reaction R01056 (IAG44_27030, IAG44_36470), as in step 5 of module M00004.
13) From the product of step 11: D-Xylulose 5-phosphate <=> D-Ribulose 5-phosphate. Reaction R01529 (rpe), as in step 4 of module M00004.
14) D-Ribulose 5-phosphate => D-Ribulose 1,5-bisphosphate. Reaction R01523. No gene is listed for this step.

[Reductive citrate cycle (Arnon-Buchanan cycle) (module M00173, partly present)]
1) Acetyl-CoA <=> Pyruvate. 2 Reduced ferredoxin + Acetyl-CoA + CO2 + 2 H+ <=> 2 Oxidized ferredoxin + Pyruvate + CoA (R01196, EC 1.2.7.1, 1.2.7.11). Catalysed by pyruvate ferredoxin oxidoreductase alpha subunit: porA (IAG44_01520); pyruvate ferredoxin oxidoreductase beta subunit: IAG44_01525; pyruvate ferredoxin oxidoreductase gamma subunit: IAG44_01515; 2-oxoglutarate/2-oxoacid ferredoxin oxidoreductase subunit alpha: IAG44_16415; 2-oxoglutarate/2-oxoacid ferredoxin oxidoreductase subunit beta: IAG44_16420.
2) Pyruvate => Phosphoenolpyruvate. ATP + Pyruvate + Orthophosphate <=> AMP + Phosphoenolpyruvate + Diphosphate (R00206, EC 2.7.9.1). Catalysed by pyruvate, orthophosphate dikinase: IAG44_01690, IAG44_27665, IAG44_36830.
3) Phosphoenolpyruvate => Oxaloacetate. Orthophosphate + Oxaloacetate <=> H2O + Phosphoenolpyruvate + CO2 (R00345, EC 4.1.1.31). Catalysed by phosphoenolpyruvate carboxylase: ppc (IAG44_24290).
- Alternative to steps 2-3: Pyruvate => Oxaloacetate. ATP + Pyruvate + HCO3- <=> ADP + Orthophosphate + Oxaloacetate (R00344, EC 6.4.1.1). Catalysed by pyruvate carboxylase: IAG44_02200.
4) Oxaloacetate <=> (S)-Malate. Reaction R00342 (IAG44_15285), as in step 10 of module M00009.
5) (S)-Malate <=> Fumarate. Reaction R01082 (IAG44_14035, IAG44_14060), as in step 9 of module M00009.
6) Fumarate <=> Succinate. Reaction R02164 (IAG44_13860, IAG44_15040, IAG44_35240, IAG44_13865, IAG44_15045, IAG44_35245, sdhC, IAG44_35235, IAG44_15035), as in step 8 of module M00009.
7) Succinate <=> Succinyl-CoA. Reaction R00405 (sucD, sucC), as in step 7 of module M00009.
8) Succinyl-CoA <=> 2-Oxoglutarate. Reaction R01197 (IAG44_16415, IAG44_16420), as in the alternative to steps 4-5 of module M00009.
9) 2-Oxoglutarate <=> Isocitrate. Reaction R00267 (IAG44_34955), as in step 3 of module M00009.
10) Isocitrate => cis-Aconitate. Reaction R01900 (acnA), as in step 2 of module M00009.
11) cis-Aconitate => Citrate. Reaction R01325 (acnA), as in step 2 of module M00009.
12) Citrate => (3S)-Citryl-CoA. Reaction R01322. No gene is listed for this step.
13) (3S)-Citryl-CoA => Oxaloacetate + Acetyl-CoA. Reaction R00354. No gene is listed for this step.

[Semi-phosphorylative Entner-Doudoroff pathway, gluconate => glycerate-3P (module M00308, partly present)]
1) D-Gluconic acid => 2-Dehydro-3-deoxy-D-gluconate. Reaction R01538. No gene is listed for this step.
2) 2-Dehydro-3-deoxy-D-gluconate => 2-Dehydro-3-deoxy-6-phospho-D-gluconate. ATP + 2-Dehydro-3-deoxy-D-gluconate <=> ADP + 2-Dehydro-3-deoxy-6-phospho-D-gluconate (R01541, EC 2.7.1.45). Catalysed by 2-dehydro-3-deoxygluconokinase: IAG44_00165.
3) 2-Dehydro-3-deoxy-6-phospho-D-gluconate <=> D-Glyceraldehyde 3-phosphate + Pyruvate (R05605, EC 4.1.2.14). Catalysed by 2-dehydro-3-deoxyphosphogluconate aldolase / (4S)-4-hydroxy-2-oxoglutarate aldolase: IAG44_00160, eda (IAG44_08890).
4) D-Glyceraldehyde 3-phosphate <=> 3-Phospho-D-glyceroyl phosphate. Reaction R01061 (gap, IAG44_04590), as in step 6 of module M00001.
5) 3-Phospho-D-glyceroyl phosphate <=> 3-Phospho-D-glycerate. Reaction R01512 (IAG44_30570, pgk), as in step 7 of module M00001.

[Further reactions]
- Acetyl-CoA => Malonyl-CoA. ATP + Acetyl-CoA + HCO3- <=> ADP + Orthophosphate + Malonyl-CoA (R00742, EC 6.4.1.2). Catalysed by acetyl-CoA carboxylase, biotin carboxylase subunit: IAG44_38030; acetyl-CoA carboxylase biotin carboxyl carrier protein: IAG44_38025; acetyl-CoA/propionyl-CoA/long-chain acyl-CoA carboxylase, biotin carboxylase, biotin carboxyl carrier protein: IAG44_14720, IAG44_41415.
- 3-Hydroxypropionyl-CoA => Propenoyl-CoA. 3-Hydroxypropionyl-CoA <=> Propenoyl-CoA + H2O (R03045, EC 4.2.1.17). Catalysed by 3-hydroxyacyl-CoA dehydrogenase / enoyl-CoA hydratase / 3-hydroxybutyryl-CoA epimerase: IAG44_06315.
- Crotonoyl-CoA <=> (S)-3-Hydroxybutanoyl-CoA. (S)-3-Hydroxybutanoyl-CoA <=> Crotonoyl-CoA + H2O (R03026, EC 4.2.1.17). Catalysed by 3-hydroxyacyl-CoA dehydrogenase / enoyl-CoA hydratase / 3-hydroxybutyryl-CoA epimerase: IAG44_06315.
- (S)-3-Hydroxybutanoyl-CoA <=> Acetoacetyl-CoA. (S)-3-Hydroxybutanoyl-CoA + NAD+ <=> Acetoacetyl-CoA + NADH + H+ (R01975, EC 1.1.1.35). Catalysed by 3-hydroxyacyl-CoA dehydrogenase / enoyl-CoA hydratase / 3-hydroxybutyryl-CoA epimerase: IAG44_06315; 3-hydroxyacyl-CoA dehydrogenase: IAG44_39480.
- Acetoacetyl-CoA <=> Acetyl-CoA. 2 Acetyl-CoA <=> CoA + Acetoacetyl-CoA (R00238, EC 2.3.1.9). Catalysed by acetyl-CoA C-acetyltransferase: IAG44_02835, IAG44_06320, IAG44_12185, IAG44_16715, IAG44_24610, IAG44_28490, IAG44_30100.
- (2S)-Ethylmalonyl-CoA <=> (2R)-Ethylmalonyl-CoA (R09979, EC 5.1.99.1). Catalysed by methylmalonyl-CoA/ethylmalonyl-CoA epimerase: mce.
- (2R)-Ethylmalonyl-CoA <=> (2S)-Methylsuccinyl-CoA (R09292, EC 5.4.99.63). Catalysed by ethylmalonyl-CoA mutase: IAG44_07410.
- Hydrogen peroxide => Oxygen. 2 Hydrogen peroxide <=> Oxygen + 2 H2O (R00009, EC 1.11.1.6). Catalysed by catalase: IAG44_36395.
- Glycine => L-Serine. 5,10-Methylenetetrahydrofolate + Glycine + H2O <=> Tetrahydrofolate + L-Serine (R00945, EC 2.1.2.1). Catalysed by glycine hydroxymethyltransferase: IAG44_00505, IAG44_11725, IAG44_12460, IAG44_15210.
- (S)-Malate <=> Pyruvate. (S)-Malate + NAD+ <=> Pyruvate + CO2 + NADH + H+ (R00214, EC 1.1.1.38). Catalysed by malate dehydrogenase (oxaloacetate-decarboxylating): IAG44_12970, IAG44_25345.
- Acetate => Acetyl-CoA. ATP + Acetate + CoA <=> AMP + Diphosphate + Acetyl-CoA (R00235, EC 6.2.1.1). Catalysed by acetyl-CoA synthetase: IAG44_08065, acs (IAG44_18085).
- 10-Formyltetrahydrofolate => 5,10-Methenyltetrahydrofolate. 5,10-Methenyltetrahydrofolate + H2O <=> 10-Formyltetrahydrofolate + H+ (R01655, EC 3.5.4.9). Catalysed by methylenetetrahydrofolate dehydrogenase (NADP+) / methenyltetrahydrofolate cyclohydrolase: IAG44_15325, IAG44_37175, IAG44_37910.
- 5,10-Methenyltetrahydrofolate => 5,10-Methylenetetrahydrofolate. 5,10-Methylenetetrahydrofolate + NADP+ <=> 5,10-Methenyltetrahydrofolate + NADPH (R01220, EC 1.5.1.5). Catalysed by methylenetetrahydrofolate dehydrogenase (NADP+) / methenyltetrahydrofolate cyclohydrolase: IAG44_15325, IAG44_37175, IAG44_37910.
- 5,10-Methylenetetrahydrofolate => 5-Methyltetrahydrofolate. 5-Methyltetrahydrofolate + NAD+ <=> 5,10-Methylenetetrahydrofolate + NADH + H+ (R07168, EC 1.5.1.54). Catalysed by methylenetetrahydrofolate reductase (NADH): IAG44_05985, metF (IAG44_29680).
- Propanoyl-CoA => Propenoyl-CoA. Propanoyl-CoA + Oxygen <=> Propenoyl-CoA + Hydrogen peroxide (R12356, EC 1.3.3.6). Catalysed by acyl-CoA oxidase: IAG44_23670, IAG44_35880.
- 3-Oxopropanoate => Acetyl-CoA. 3-Oxopropanoate + CoA + NAD+ <=> Acetyl-CoA + CO2 + NADH + H+ (R00705, EC 1.2.1.18, 1.2.1.27). Catalysed by malonate-semialdehyde dehydrogenase (acetylating) / methylmalonate-semialdehyde dehydrogenase: mmsA (IAG44_26435).
- 3-Oxopropanoate => Acetyl-CoA. 3-Oxopropanoate + CoA + NADP+ <=> Acetyl-CoA + CO2 + NADPH + H+ (R00706, EC 1.2.1.18). Catalysed by malonate-semialdehyde dehydrogenase (acetylating) / methylmalonate-semialdehyde dehydrogenase: mmsA.
- D-Ribose 5-phosphate <=> 5-Phospho-alpha-D-ribose 1-diphosphate. ATP + D-Ribose 5-phosphate <=> AMP + 5-Phospho-alpha-D-ribose 1-diphosphate (R01049, EC 2.7.6.1). Catalysed by ribose-phosphate pyrophosphokinase: IAG44_24310, IAG44_36750.
- (Z)-But-2-ene-1,2,3-tricarboxylate <=> (2S,3R)-3-Hydroxybutane-1,2,3-tricarboxylate. (2S,3R)-3-Hydroxybutane-1,2,3-tricarboxylate <=> (Z)-But-2-ene-1,2,3-tricarboxylate + H2O (R04425, EC 4.2.1.99). Catalysed by aconitate hydratase A / 2-methylisocitrate dehydratase: acnA.
- (S)-Malate <=> Acetyl-CoA + Glyoxylate. (S)-Malate + CoA <=> Acetyl-CoA + H2O + Glyoxylate (R00472, EC 2.3.3.9). Catalysed by malate synthase: IAG44_07975.
- Pyruvate => Acetyl-CoA. Pyruvate + CoA + NAD+ <=> Acetyl-CoA + CO2 + NADH + H+ (R00209, EC 1.2.1.104). Catalysed by pyruvate dehydrogenase E1 component: aceE (IAG44_28250), aceE (IAG44_29250); dihydrolipoyl dehydrogenase: lpdA; pyruvate dehydrogenase E2 component (dihydrolipoyllysine-residue acetyltransferase): sucB (IAG44_29260).
- Crotonoyl-CoA => Butanoyl-CoA. Butanoyl-CoA + NAD+ <=> Crotonoyl-CoA + NADH + H+ (R01171, EC 1.3.1.44). Catalysed by enoyl-[acyl-carrier protein] reductase / trans-2-enoyl-CoA reductase (NAD+): fabV (IAG44_40835).
- Butanoyl-CoA => Crotonoyl-CoA. Butanoyl-CoA + FAD <=> FADH2 + Crotonoyl-CoA (R01175, EC 1.3.3.6). Catalysed by acyl-CoA oxidase: IAG44_23670, IAG44_35880.
- Crotonoyl-CoA => Butanoyl-CoA. Butanoyl-CoA + NADP+ <=> Crotonoyl-CoA + NADPH + H+ (R09738, EC 1.3.1.86). Catalysed by crotonyl-CoA reductase: ccrA (IAG44_00130), ccrA (IAG44_07405).
- (S)-3-Hydroxybutanoyl-CoA <=> Acetoacetyl-CoA. (S)-3-Hydroxybutanoyl-CoA + NADP+ <=> Acetoacetyl-CoA + NADPH + H+ (R01976, EC 1.1.1.157). Catalysed by 3-hydroxybutyryl-CoA dehydrogenase: IAG44_07395, IAG44_19845, IAG44_32565, IAG44_35485.
- 2-Oxoglutarate => Succinyl-CoA. 2-Oxoglutarate + CoA + NAD+ <=> Succinyl-CoA + CO2 + NADH + H+ (R08549, EC 1.2.1.105). Catalysed by dihydrolipoyl dehydrogenase: lpdA; multifunctional 2-oxoglutarate metabolism enzyme: IAG44_12895.
- alpha-D-Glucose 6-phosphate <=> beta-D-Fructose 6-phosphate (R02740, EC 5.3.1.9). Catalysed by glucose-6-phosphate isomerase: pgi.
- L-Serine => Ammonia + Pyruvate. L-Serine <=> Pyruvate + Ammonia (R00220, EC 4.3.1.17, 4.3.1.19). Catalysed by L-serine dehydratase: IAG44_02105, IAG44_11730; threonine dehydratase: IAG44_14510.
- Formate => CO2. Formate + NAD+ <=> H+ + CO2 + NADH (R00519, EC 1.17.1.9). Catalysed by formate dehydrogenase subunit gamma: IAG44_32000.
- D-Gluconic acid => 6-Phospho-D-gluconate. ATP + D-Gluconic acid <=> ADP + 6-Phospho-D-gluconate (R01737, EC 2.7.1.12). Catalysed by gluconokinase: IAG44_32020.
- Formaldehyde => Formate. S-(Hydroxymethyl)glutathione + NAD+ <=> S-Formylglutathione + NADH + H+ (R06983, EC 1.1.1.284). Catalysed by S-(hydroxymethyl)glutathione dehydrogenase / alcohol dehydrogenase: IAG44_28605.

[Modules complete in this genome]
- Serine biosynthesis, glycerate-3P => serine (M00020)
- Cysteine biosynthesis, serine => cysteine (M00021)
- Citrate cycle, first carbon oxidation, oxaloacetate => 2-oxoglutarate (M00010)
- Citrate cycle, second carbon oxidation, 2-oxoglutarate => oxaloacetate (M00011)
- Glycolysis, core module involving three-carbon compounds (M00002)
- Pentose phosphate pathway (Pentose phosphate cycle) (M00004)
- PRPP biosynthesis, ribose-5P => PRPP (M00005)
- Pentose phosphate pathway, oxidative phase, glucose-6P => ribulose-5P (M00006)
- Glycolysis (Embden-Meyerhof pathway), glucose => pyruvate (M00001)
- Pentose phosphate pathway, non-oxidative phase, fructose-6P => ribose-5P (M00007)
- Citrate cycle (TCA cycle, Krebs cycle) (M00009)
- Propanoyl-CoA metabolism, propanoyl-CoA => succinyl-CoA (M00741)
- Glycine cleavage system (M00621)
- Phosphate acetyltransferase-acetate kinase pathway, acetyl-CoA => acetate (M00579)
- CAM (Crassulacean acid metabolism), dark (M00168)
- Pyruvate oxidation, pyruvate => acetyl-CoA (M00307)
